BiGGr 562_46749: Reactions with no subsystem (part 3 of 5)
Organism: Escherichia coli (genome 562.46749)
578 reactions and 253 genes.

226. Ribonucleoside-triphosphate reductase (GTP) (flavodoxin) (__Ecoli_panGEMs__RNTR2c2)
   2 Flavodoxin reduced + GTP(4-) + 2 hydron => dGTP(4-) + 2 Flavodoxin semi oxidized + water  (cytosol)
   Genes: (KBHEEJON_05154 and KBHEEJON_00915 and KBHEEJON_04821 and KBHEEJON_04822) or (KBHEEJON_00915 and KBHEEJON_04821) or (KBHEEJON_05154 and KBHEEJON_03957 and KBHEEJON_04821 and KBHEEJON_04822) or (KBHEEJON_03957 and KBHEEJON_04821)

227. Ribonucleoside-triphosphate reductase (CTP) (flavodoxin) (__Ecoli_panGEMs__RNTR3c2)
   CTP(4-) + 2 Flavodoxin reduced + 2 hydron => dCTP(4-) + 2 Flavodoxin semi oxidized + water  (cytosol)
   Genes: (KBHEEJON_05154 and KBHEEJON_03957 and KBHEEJON_04821 and KBHEEJON_04822) or (KBHEEJON_05154 and KBHEEJON_00915 and KBHEEJON_04821 and KBHEEJON_04822) or (KBHEEJON_00915 and KBHEEJON_04821) or (KBHEEJON_03957 and KBHEEJON_04821)

228. Ribonucleoside-triphosphate reductase (UTP) (flavodoxin) (__Ecoli_panGEMs__RNTR4c2)
   2 Flavodoxin reduced + 2 hydron + UTP(4-) => dUTP(4-) + 2 Flavodoxin semi oxidized + water  (cytosol)
   Genes: (KBHEEJON_05154 and KBHEEJON_03957 and KBHEEJON_04821 and KBHEEJON_04822) or (KBHEEJON_05154 and KBHEEJON_00915 and KBHEEJON_04821 and KBHEEJON_04822) or (KBHEEJON_03957 and KBHEEJON_04821) or (KBHEEJON_00915 and KBHEEJON_04821)

229. 3-Oxo-glutaryl-[ACP] methyl ester synthase (__Ecoli_panGEMs__OGMEACPS)
   hydron + Malonyl-[acyl-carrier protein] + malonyl-CoA methyl ester(4-) => carbon dioxide + coenzyme A(4-) + 3-Oxo-glutaryl-[acyl-carrier protein] methyl ester  (cytosol)
   Genes: KBHEEJON_03221

230. 3-Oxo-glutaryl-[ACP] methyl ester reductase (__Ecoli_panGEMs__OGMEACPR)
   hydron + NADPH(4-) + 3-Oxo-glutaryl-[acyl-carrier protein] methyl ester => 3-Hydroxyglutaryl-[acyl-carrier protein] methyl ester + NADP(3-)  (cytosol)
   Genes: KBHEEJON_03219

231. 3-Oxo-glutaryl-[ACP] methyl ester dehydratase (__Ecoli_panGEMs__OGMEACPD)
   3-Hydroxyglutaryl-[acyl-carrier protein] methyl ester => Enoylglutaryl-[acyl-carrier protein] methyl ester + water  (cytosol)
   Genes: KBHEEJON_04498

232. Enoylglutaryl-[ACP] methyl ester reductase (__Ecoli_panGEMs__EGMEACPR)
   Enoylglutaryl-[acyl-carrier protein] methyl ester + hydron + NADPH(4-) => Glutaryl-[acyl-carrier protein] methyl ester + NADP(3-)  (cytosol)
   Genes: KBHEEJON_02532

233. 3-Oxo-pimeloyl-[ACP] methyl ester synthase (__Ecoli_panGEMs__OPMEACPS)
   Glutaryl-[acyl-carrier protein] methyl ester + hydron + Malonyl-[acyl-carrier protein] => Acyl carrier protein + carbon dioxide + 3-Oxo-pimeloyl-[acyl-carrier protein] methyl ester  (cytosol)
   Genes: KBHEEJON_01505

234. 3-Oxo-pimeloyl-[ACP] methyl ester reductase (__Ecoli_panGEMs__OPMEACPR)
   hydron + NADPH(4-) + 3-Oxo-pimeloyl-[acyl-carrier protein] methyl ester => 3-Hydroxypimeloyl-[acyl-carrier protein] methyl ester + NADP(3-)  (cytosol)
   Genes: KBHEEJON_03219

235. 3-Oxo-pimeloyl-[ACP] methyl ester dehydratase (__Ecoli_panGEMs__OPMEACPD)
   3-Hydroxypimeloyl-[acyl-carrier protein] methyl ester => Enoylpimeloyl-[acyl-carrier protein] methyl ester + water  (cytosol)
   Genes: KBHEEJON_04498

236. Enoylpimeloyl-[ACP] methyl ester reductase (__Ecoli_panGEMs__EPMEACPR)
   Enoylpimeloyl-[acyl-carrier protein] methyl ester + hydron + NADPH(4-) => NADP(3-) + Pimeloyl-[acyl-carrier protein] methyl ester  (cytosol)
   Genes: KBHEEJON_02532

237. Pimeloyl-[ACP] methyl ester esterase (__Ecoli_panGEMs__PMEACPE)
   water + Pimeloyl-[acyl-carrier protein] methyl ester => methanol + Pimeloyl-[acyl-carrier protein]  (cytosol)
   Genes: KBHEEJON_00428

238. 8-amino-7-oxononanoate synthase (__Ecoli_panGEMs__AOXSr2)
   L-alanine + Pimeloyl-[acyl-carrier protein] => (8S)-8-amino-7-oxononanoic acid zwitterion + Acyl carrier protein + carbon dioxide  (cytosol)
   Genes: KBHEEJON_03815

239. 3-hydroxy-2,4-pentadione 5-phosphate thiolase (__Ecoli_panGEMs__PAI2T)
   coenzyme A(4-) + 3-hydroxy-5-phosphonooxypentane-2,4-dione => acetyl-CoA(4-) + glycerone phosphate(2-)  (cytosol)
   Genes: KBHEEJON_02751

240. DTDP-4-amino-4,6-dideoxy-D-glucose acetyltransferase (__Ecoli_panGEMs__TDPADGAT)
   acetyl-CoA(4-) + DTDP-4-amino-4,6-dideoxy-D-galactose => coenzyme A(4-) + DTDP-4-acetamido-4,6-dideoxy-D-galactose + hydron  (cytosol)
   Genes: KBHEEJON_05297

241. DTDP-N-4-acetamido-4,6-dideoxy-D-galactose transferase (__Ecoli_panGEMs__AADDGT)
   DTDP-4-acetamido-4,6-dideoxy-D-galactose + beta-D-ManNAcA-(1->4)-alpha-D-GlcNAc-1-diphospho-ditrans,polycis-undecaprenol(3-) => dTDP(3-) + hydron + alpha-D-FucNAc4-(1->4)-beta-D-ManNAcA-(1->4)-D-GlcNAc-undecaprenyl diphosphate(3-)  (cytosol)
   Genes: KBHEEJON_05294

242. Acyl-(acyl carrier protein):phosphate acyltransferase (C14:1) (__Ecoli_panGEMs__ACPPAT141)
   hydron + hydrogenphosphate + Cis-tetradec-7-enoyl-[acyl-carrier protein] (n-C14:1) => Acyl carrier protein + Tetradecanoyl-phosphate (n-C14:1)  (cytosol)
   Genes: KBHEEJON_03218 and KBHEEJON_03222

243. Acyl-phosphate:glycerol-3-phosphate acyltransferase (C14:1) (__Ecoli_panGEMs__APG3PAT141)
   sn-glycerol 3-phosphate(2-) + Tetradecanoyl-phosphate (n-C14:1) => 1-tetradec-7-enoyl-sn-glycerol 3-phosphate + hydron + hydrogenphosphate  (cytosol)
   Genes: KBHEEJON_00755

244. Acyl-(acyl carrier protein):phosphate acyltransferase (C16:1) (__Ecoli_panGEMs__ACPPAT161)
   hydron + Cis-hexadec-9-enoyl-[acyl-carrier protein] (n-C16:1) + hydrogenphosphate => Acyl carrier protein + Hexadecanoyl-phosphate (n-C16:1)  (cytosol)
   Genes: KBHEEJON_03218 and KBHEEJON_03222

245. Acyl-phosphate:glycerol-3-phosphate acyltransferase (C16:1) (__Ecoli_panGEMs__APG3PAT161)
   sn-glycerol 3-phosphate(2-) + Hexadecanoyl-phosphate (n-C16:1) => 1-hexadec-9-enoyl-sn-glycerol 3-phosphate + hydron + hydrogenphosphate  (cytosol)
   Genes: KBHEEJON_00755

246. ISC [4Fe-4S] Reduction (__Ecoli_panGEMs__I4FE4SR)
   FADH2(2-) + 2 hydron + IscU with two bound [2Fe-2S] clusters => Flavin adenine dinucleotide oxidized + IscU with bound [4Fe-4S] cluster  (cytosol)
   Genes: KBHEEJON_01306

247. ISC [4Fe-4S] Transfer (__Ecoli_panGEMs__I4FE4ST)
   4 hydron + IscU with bound [4Fe-4S] cluster => tetra-mu3-sulfido-tetrairon(2+) + IscU scaffold protein  (cytosol)
   Genes: KBHEEJON_01306 and KBHEEJON_01307

248. Iron-sulfur cluster damage (peroxide, spontaneous) (__Ecoli_panGEMs__FESD1s)
   2 tetra-mu3-sulfido-tetrairon(2+) + hydrogen peroxide + 2 hydron => 2 [3Fe-4S] damaged iron-sulfur cluster + 2 iron(3+) + 2 water  (cytosol)
   Genes: none (spontaneous)

249. Iron-sulfur cluster repair (__Ecoli_panGEMs__FESR)
   [3Fe-4S] damaged iron-sulfur cluster + iron(2+) => tetra-mu3-sulfido-tetrairon(2+)  (cytosol)
   Genes: KBHEEJON_04848

250. Iron-sulfur cluster damage (nitrous oxide, spontaneous) (__Ecoli_panGEMs__FESD2s)
   2 tetra-mu3-sulfido-tetrairon(2+) + 2 hydron + 2 nitric oxide => 2 [3Fe-4S] damaged iron-sulfur cluster + 2 iron(3+) + water + dinitrogen oxide  (cytosol)
   Genes: none (spontaneous)

251. ISC [2Fe-2S] regeneration (__Ecoli_panGEMs__I2FE2SR)
   [2Fe-1S] desulfurated iron-sulfur cluster + IscS with bound sulfur + IscU scaffold protein => 4 hydron + IscS sulfur acceptor protein + IscU with bound [2Fe-2S] cluster  (cytosol)
   Genes: KBHEEJON_01306 and KBHEEJON_01305

252. ISC [2Fe-2S] Transfer (__Ecoli_panGEMs__I2FE2ST)
   4 hydron + IscU with bound [2Fe-2S] cluster => di-mu-sulfido-diiron(2+) + IscU scaffold protein  (cytosol)
   Genes: KBHEEJON_01306 and KBHEEJON_01307

253. ISC [2Fe-2S] Synthesis II (__Ecoli_panGEMs__I2FE2SS2)
   FADH2(2-) + 2 iron(2+) + 2 IscS with bound sulfur + IscU with bound [2Fe-2S] cluster => Flavin adenine dinucleotide oxidized + 6 hydron + 2 IscS sulfur acceptor protein + IscU with two bound [2Fe-2S] clusters  (cytosol)
   Genes: KBHEEJON_01305 and KBHEEJON_01306

254. Aminomethyltransferase (THFAT:2)
   (6S)-5-formyltetrahydrofolate(2-) + hydron => water + (6R)-5,10-methenyltetrahydrofolate  (cytosol)
   Genes: KBHEEJON_00900

255. Acyl-(acyl carrier protein):phosphate acyltransferase (C12:0) (__Ecoli_panGEMs__ACPPAT120)
   Dodecanoyl-ACP (n-C12:0ACP) + hydron + hydrogenphosphate => Acyl carrier protein + Dodecanoly-phosphate (n-C12:0)  (cytosol)
   Genes: KBHEEJON_03218 and KBHEEJON_03222

256. Acyl-phosphate:glycerol-3-phosphate acyltransferase (C12:0) (__Ecoli_panGEMs__APG3PAT120)
   Dodecanoly-phosphate (n-C12:0) + sn-glycerol 3-phosphate(2-) => 1-lauroyl-sn-glycerol 3-phosphate(2-) + hydron + hydrogenphosphate  (cytosol)
   Genes: KBHEEJON_00755

257. Acyl-(acyl carrier protein):phosphate acyltransferase (C16:0) (__Ecoli_panGEMs__ACPPAT160)
   hydron + Palmitoyl-ACP (n-C16:0ACP) + hydrogenphosphate => Acyl carrier protein + Hexadecanoyl-phosphate (n-C16:0)  (cytosol)
   Genes: KBHEEJON_03218 and KBHEEJON_03222

258. Acylphosphatase (C16:0) (__Ecoli_panGEMs__APH160)
   water + Hexadecanoyl-phosphate (n-C16:0) => 2 hydron + hexadecanoate + hydrogenphosphate  (cytosol)
   Genes: KBHEEJON_03614

259. Dihydropteridine reductase (__Ecoli_panGEMs__DHPTDNR)
   6,7-Dihydropteridine + 3 hydron + NADPH(4-) => NADP(3-) + 5,6,7,8-tetrahydropteridine  (cytosol)
   Genes: KBHEEJON_04063

260. Dihydropteridine reductase (NADH) (__Ecoli_panGEMs__DHPTDNRN)
   6,7-Dihydropteridine + 3 hydron + NADH(2-) => NAD(1-) + 5,6,7,8-tetrahydropteridine  (cytosol)
   Genes: KBHEEJON_04063

261. Thiazole phosphate synthesis (__Ecoli_panGEMs__THZPSN3)
   ATP(4-) + dehydroglycinate + 1-deoxy-D-xylulose 5-phosphate(2-) + hydron + IscS with bound sulfur + NADPH(4-) => 4-methyl-5-(2-phosphonatooxyethyl)thiazole(2-) + adenosine 5'-monophosphate(2-) + carbon dioxide + 2 water + IscS sulfur acceptor protein + NADP(3-) + diphosphate(3-)  (cytosol)
   Genes: KBHEEJON_04202 and KBHEEJON_05081 and KBHEEJON_01305 and KBHEEJON_05078 and KBHEEJON_05079

262. Octanoate non-lipoylated apo domain ligase (__Ecoli_panGEMs__OCTNLL)
   ATP(4-) + hydron + octanoate => adenosine 5'-monophosphate(2-) + Octanoate (protein bound) + diphosphate(3-)  (cytosol)
   Genes: KBHEEJON_04691

263. ATP:L-threonyl,HCO3- adenylyltransferase (__Ecoli_panGEMs__R10463)
   ATP(4-) + hydron + Ecoli_panGEMs__h2co3 + L-threonine zwitterion => Ecoli_panGEMs__C20641 + water + diphosphate(3-)  (cytosol)
   Genes: KBHEEJON_00537

264. L-threonylcarbamoyladenylate:adenine37 in tRNA N6-L-threonylcarbamoyltransferase (__Ecoli_panGEMs__R10648)
   Ecoli_panGEMs__C17324 + Ecoli_panGEMs__C20641 => Ecoli_panGEMs__C20751 + adenosine 5'-monophosphate(2-)  (cytosol)
   Genes: KBHEEJON_00750

265. 2-acyl-glycerophospho-glycerol acyltransferase (n-C16:0) (__Ecoli_panGEMs__2AGPGAT160)
   2-Acyl-sn-glycero-3-phosphoglycerol (n-C16:0) + ATP(4-) + hexadecanoate => adenosine 5'-monophosphate(2-) + Phosphatidylglycerol (dihexadecanoyl, n-C16:0) + diphosphate(3-)  (cytosol)
   Genes: KBHEEJON_00993

266. Lysophospholipase L2 (acyltransferase, 2-acyl-glycerophosphoglycerol, n-C16:0) (__Ecoli_panGEMs__LPLIPAL2ATG160)
   2-Acyl-sn-glycero-3-phosphoglycerol (n-C16:0) + Phosphatidylglycerol (dihexadecanoyl, n-C16:0) => Acyl phosphatidylglycerol (n-C16:0) + sn-glycero-3-phosphoglycerol(1-)  (cytosol)
   Genes: KBHEEJON_05258

267. Lysophospholipase L2 (acyltransferase, 2-acyl-glycerophosphoethanolamine, n-C16:0) (__Ecoli_panGEMs__LPLIPAL2ATE160)
   2-hexadecanoyl-sn-glycero-3-phosphoethanolamine zwitterion + Phosphatidylglycerol (dihexadecanoyl, n-C16:0) => Acyl phosphatidylglycerol (n-C16:0) + glycerophosphatidylethanolamine  (cytosol)
   Genes: KBHEEJON_05258

268. Acyl-phosphate:glycerol-3-phosphate acyltransferase (C16:0) (__Ecoli_panGEMs__APG3PAT160)
   sn-glycerol 3-phosphate(2-) + Hexadecanoyl-phosphate (n-C16:0) => 1-palmitoyl-sn-glycerol 3-phosphate(2-) + hydron + hydrogenphosphate  (cytosol)
   Genes: KBHEEJON_00755

269. Acylphosphatase (C12:0) (__Ecoli_panGEMs__APH120)
   Dodecanoly-phosphate (n-C12:0) + water => dodecanoate + 2 hydron + hydrogenphosphate  (cytosol)
   Genes: KBHEEJON_03614

270. Acylphosphatase (C16:1) (__Ecoli_panGEMs__APH161)
   water + Hexadecanoyl-phosphate (n-C16:1) => 2 hydron + palmitoleate + hydrogenphosphate  (cytosol)
   Genes: KBHEEJON_03614

271. 2-acyl-glycerophospho-ethanolamine acyltransferase (n-C16:1) (__Ecoli_panGEMs__2AGPEAT161)
   2-Acyl-sn-glycero-3-phosphoethanolamine (n-C16:1) + ATP(4-) + palmitoleate => adenosine 5'-monophosphate(2-) + Phosphatidylethanolamine (dihexadec-9enoyl, n-C16:1) + diphosphate(3-)  (cytosol)
   Genes: KBHEEJON_00993

272. 2-acyl-glycerophospho-glycerol acyltransferase (n-C16:1) (__Ecoli_panGEMs__2AGPGAT161)
   2-Acyl-sn-glycero-3-phosphoglycerol (n-C16:1) + ATP(4-) + palmitoleate => adenosine 5'-monophosphate(2-) + Phosphatidylglycerol (dihexadec-9-enoyl, n-C16:1) + diphosphate(3-)  (cytosol)
   Genes: KBHEEJON_00993

273. Lysophospholipase L2 (acyltransferase, 2-acyl-glycerophosphoglycerol, n-C16:1) (__Ecoli_panGEMs__LPLIPAL2ATG161)
   2-Acyl-sn-glycero-3-phosphoglycerol (n-C16:1) + Phosphatidylglycerol (dihexadec-9-enoyl, n-C16:1) => Acyl phosphatidylglycerol (n-C16:1) + sn-glycero-3-phosphoglycerol(1-)  (cytosol)
   Genes: KBHEEJON_05258

274. Cyclopropane fatty acid synthase (Phosphatidylglycerol, n-C16:0) (__Ecoli_panGEMs__CFAS160G)
   2 (S)-S-adenosyl-L-methionine + Phosphatidylglycerol (dihexadec-9-enoyl, n-C16:1) => 2 S-adenosyl-L-homocysteine zwitterion + Cyclopropane phosphatidylglycerol (dihexadec-9,10-cyclo-anoyl, n-C16:0 cyclo) + 2 hydron  (cytosol)
   Genes: KBHEEJON_02342

275. Lysophospholipase L2 (acyltransferase, 2-acyl-glycerophosphoethanolamine, n-C16:1) (__Ecoli_panGEMs__LPLIPAL2ATE161)
   2-Acyl-sn-glycero-3-phosphoethanolamine (n-C16:1) + Phosphatidylglycerol (dihexadec-9-enoyl, n-C16:1) => Acyl phosphatidylglycerol (n-C16:1) + glycerophosphatidylethanolamine  (cytosol)
   Genes: KBHEEJON_05258

276. Acylphosphatase (C14:1) (__Ecoli_panGEMs__APH141)
   water + Tetradecanoyl-phosphate (n-C14:1) => 2 hydron + hydrogenphosphate + myristoleate  (cytosol)
   Genes: KBHEEJON_03614

277. 2-acyl-glycerophospho-ethanolamine acyltransferase (n-C14:1) (__Ecoli_panGEMs__2AGPEAT141)
   2-Acyl-sn-glycero-3-phosphoethanolamine (n-C14:1) + ATP(4-) + myristoleate => adenosine 5'-monophosphate(2-) + Phosphatidylethanolamine (ditetradec-7-enoyl, n-C14:1) + diphosphate(3-)  (cytosol)
   Genes: KBHEEJON_00993

278. 2-acyl-glycerophospho-glycerol acyltransferase (n-C14:1) (__Ecoli_panGEMs__2AGPGAT141)
   2-Acyl-sn-glycero-3-phosphoglycerol (n-C14:1) + ATP(4-) + myristoleate => adenosine 5'-monophosphate(2-) + Phosphatidylglycerol (ditetradec-7-enoyl, n-C14:1) + diphosphate(3-)  (cytosol)
   Genes: KBHEEJON_00993

279. Lysophospholipase L2 (acyltransferase, 2-acyl-glycerophosphoglycerol, n-C14:1) (__Ecoli_panGEMs__LPLIPAL2ATG141)
   2-Acyl-sn-glycero-3-phosphoglycerol (n-C14:1) + Phosphatidylglycerol (ditetradec-7-enoyl, n-C14:1) => Acyl phosphatidylglycerol (n-C14:1) + sn-glycero-3-phosphoglycerol(1-)  (cytosol)
   Genes: KBHEEJON_05258

280. Lysophospholipase L2 (acyltransferase, 2-acyl-glycerophosphoethanolamine, n-C14:1) (__Ecoli_panGEMs__LPLIPAL2ATE141)
   2-Acyl-sn-glycero-3-phosphoethanolamine (n-C14:1) + Phosphatidylglycerol (ditetradec-7-enoyl, n-C14:1) => Acyl phosphatidylglycerol (n-C14:1) + glycerophosphatidylethanolamine  (cytosol)
   Genes: KBHEEJON_05258

281. acetyl-CoA:L-phenylalanine N-acetyltransferase (__Ecoli_panGEMs__R00693)
   acetyl-CoA(4-) + L-phenylalanine zwitterion => Ecoli_panGEMs__C03519 + coenzyme A(4-)  (cytosol)
   Genes: KBHEEJON_00393

282. Rhamanosyl-N-acetylglucosamyl-undecaprenyl diphosphate O-acetyltransferase (LPS O16 antigen biosynthesis) (__Ecoli_panGEMs__O16AT)
   acetyl-CoA(4-) + Rhamanosyl-N-acetylglucosamyl-undecaprenyl diphosphate => O-acetyl-rhamanosyl-N-acetylglucosamyl-undecaprenyl diphosphate + coenzyme A(4-)  (cytosol)
   Genes: GAP

283. Glucosyltransferase I (LPS O16 antigen biosynthesis) (__Ecoli_panGEMs__O16GLCT1)
   O-acetyl-rhamanosyl-N-acetylglucosamyl-undecaprenyl diphosphate + UDP-alpha-D-glucose(2-) => Glucosyl-O-acetyl-rhamanosyl-N-acetylglucosamyl-undecaprenyl diphosphate + hydron + UDP(3-)  (cytosol)
   Genes: GAP

284. Galactofuranosyltransferase (LPS O16 antigen biosynthesis) (__Ecoli_panGEMs__O16GALFT)
   Glucosyl-O-acetyl-rhamanosyl-N-acetylglucosamyl-undecaprenyl diphosphate + UDP-alpha-D-galactofuranose(2-) => Galactofuranosyl-glucosyl-O-acetyl-rhamanosyl-N-acetylglucosamyl-undecaprenyl diphosphate + hydron + UDP(3-)  (cytosol)
   Genes: GAP

285. Glucosyltransferase II (LPS O16 antigen biosynthesis) (__Ecoli_panGEMs__O16GLCT2)
   Galactofuranosyl-glucosyl-O-acetyl-rhamanosyl-N-acetylglucosamyl-undecaprenyl diphosphate + UDP-alpha-D-glucose(2-) => hydron + O16 antigen undecaprenyl diphosphate + UDP(3-)  (cytosol)

286. Poly-?-1,6-N-acetyl-D-glucosamine synthase (__Ecoli_panGEMs__PUACGAMS)
   Poly-?-1,6-N-acetyl-D-glucosamine + UDP(3-) <=> UDP-N-acetyl-alpha-D-glucosamine(2-)  (cytosol)
   Genes: KBHEEJON_03403 and KBHEEJON_03402

287. Acylphosphatase (C14:0) (__Ecoli_panGEMs__APH140)
   water + Tetradecanoyl-phosphate (n-C14:0) => 2 hydron + hydrogenphosphate + tetradecanoate  (cytosol)
   Genes: KBHEEJON_03614

288. 2-acyl-glycerophospho-ethanolamine acyltransferase (n-C14:0) (__Ecoli_panGEMs__2AGPEAT140)
   PE(0:0/14:0) + ATP(4-) + tetradecanoate => adenosine 5'-monophosphate(2-) + Phosphatidylethanolamine (ditetradecanoyl, n-C14:0) + diphosphate(3-)  (cytosol)
   Genes: KBHEEJON_00993

289. 2-acyl-glycerophospho-glycerol acyltransferase (n-C14:0) (__Ecoli_panGEMs__2AGPGAT140)
   2-Acyl-sn-glycero-3-phosphoglycerol (n-C14:0) + ATP(4-) + tetradecanoate => adenosine 5'-monophosphate(2-) + Phosphatidylglycerol (ditetradecanoyl, n-C14:0) + diphosphate(3-)  (cytosol)
   Genes: KBHEEJON_00993

290. Lysophospholipase L2 (acyltransferase, 2-acyl-glycerophosphoglycerol, n-C14:0) (__Ecoli_panGEMs__LPLIPAL2ATG140)
   2-Acyl-sn-glycero-3-phosphoglycerol (n-C14:0) + Phosphatidylglycerol (ditetradecanoyl, n-C14:0) => Acyl phosphatidylglycerol (n-C14:0) + sn-glycero-3-phosphoglycerol(1-)  (cytosol)
   Genes: KBHEEJON_05258

291. Lysophospholipase L2 (acyltransferase, 2-acyl-glycerophosphoethanolamine, n-C14:0) (__Ecoli_panGEMs__LPLIPAL2ATE140)
   PE(0:0/14:0) + Phosphatidylglycerol (ditetradecanoyl, n-C14:0) => Acyl phosphatidylglycerol (n-C14:0) + glycerophosphatidylethanolamine  (cytosol)
   Genes: KBHEEJON_05258

292. SUF Cysteine desulfuration (__Ecoli_panGEMs__SCYSDS)
   L-cysteine zwitterion + SufSE sulfur acceptor complex => L-alanine + SufSE with bound sulfur  (cytosol)
   Genes: KBHEEJON_02323 and KBHEEJON_02324

293. Ferrichrome reductase (__Ecoli_panGEMs__FECRMR1)
   FADH2(2-) + 2 Ferrichrome => Flavin adenine dinucleotide oxidized + 2 iron(2+) + 2 Ferrichrome minus Fe(III) + 2 hydron  (cytosol)

294. Aerobactin reductase (__Ecoli_panGEMs__ARBTNR1)
   2 Aerobactin + FADH2(2-) => 2 aerobactinate(3-) + Flavin adenine dinucleotide oxidized + 2 iron(2+) + 2 hydron  (cytosol)

295. Ferroxamine reductase (__Ecoli_panGEMs__FEOXAMR1)
   FADH2(2-) + 2 Generic ferrioxamine-Fe-III => Flavin adenine dinucleotide oxidized + 2 iron(2+) + 2 Ferroxamine minus Fe(3) + 2 hydron  (cytosol)
   Genes: KBHEEJON_04711

296. Fe(III)hydroxamate reductase (__Ecoli_panGEMs__FE3HOXR1)
   FADH2(2-) + 2 Fe(III)hydroxamate => Flavin adenine dinucleotide oxidized + 2 iron(2+) + 2 Fe(III)hydoxamate, unloaded + 2 hydron  (cytosol)

297. Coprogen(Fe(III)) reductase (__Ecoli_panGEMs__CPGNR1)
   2 Coprogen + FADH2(2-) => 2 Coprogen unloaded (no Fe(III)) + Flavin adenine dinucleotide oxidized + 2 iron(2+) + 2 hydron  (cytosol)

298. Acyl-CoA dehydrogenase (hexadecanoyl-CoA) (__Ecoli_panGEMs__ACOAD7f)
   Flavin adenine dinucleotide oxidized + palmitoyl-CoA(4-) <=> FADH2(2-) + (E)-hexadec-2-enoyl-CoA(4-)  (cytosol)
   Genes: KBHEEJON_04427

299. Acyl-CoA dehydrogenase (octadecanoyl-CoA) (__Ecoli_panGEMs__ACOAD8f)
   Flavin adenine dinucleotide oxidized + stearoyl-CoA(4-) <=> FADH2(2-) + trans-2-octadecenoyl-CoA(4-)  (cytosol)
   Genes: KBHEEJON_04427

300. Acyl-CoA dehydrogenase (dodecanoyl-CoA) (__Ecoli_panGEMs__ACOAD5f)
   lauroyl-CoA(4-) + Flavin adenine dinucleotide oxidized <=> trans-dodec-2-enoyl-CoA(4-) + FADH2(2-)  (cytosol)
   Genes: KBHEEJON_04427

301. Acyl-CoA dehydrogenase (octanoyl-CoA) (__Ecoli_panGEMs__ACOAD3f)
   Flavin adenine dinucleotide oxidized + octanoyl-CoA(4-) <=> FADH2(2-) + trans-oct-2-enoyl-CoA(4-)  (cytosol)
   Genes: KBHEEJON_04427

302. Acyl-CoA dehydrogenase (hexanoyl-CoA) (__Ecoli_panGEMs__ACOAD2f)
   Flavin adenine dinucleotide oxidized + hexanoyl-CoA(4-) <=> FADH2(2-) + trans-hex-2-enoyl-CoA(4-)  (cytosol)
   Genes: KBHEEJON_04427

303. Acyl-CoA dehydrogenase (decanoyl-CoA) (__Ecoli_panGEMs__ACOAD4f)
   decanoyl-CoA(4-) + Flavin adenine dinucleotide oxidized <=> trans-dec-2-enoyl-CoA(4-) + FADH2(2-)  (cytosol)
   Genes: KBHEEJON_04427

304. Acyl-CoA dehydrogenase (tetradecanoyl-CoA) (__Ecoli_panGEMs__ACOAD6f)
   Flavin adenine dinucleotide oxidized + myristoyl-CoA(4-) <=> FADH2(2-) + trans-tetradec-2-enoyl-CoA(4-)  (cytosol)
   Genes: KBHEEJON_04427

305. Acyl-CoA dehydrogenase (butanoyl-CoA) (__Ecoli_panGEMs__ACOAD1fr)
   crotonoyl-CoA(4-) + FADH2(2-) => butyryl-CoA(4-) + Flavin adenine dinucleotide oxidized  (cytosol)
   Genes: KBHEEJON_02308

306. Acyl-CoA dehydrogenase (butanoyl-CoA) (__Ecoli_panGEMs__ACOAD1fr:2)
   butyryl-CoA(4-) + Flavin adenine dinucleotide oxidized => crotonoyl-CoA(4-) + FADH2(2-)  (cytosol)
   Genes: KBHEEJON_04427

307. Acylphosphatase (C18:0) (__Ecoli_panGEMs__APH180)
   water + Octadecanoyl-phosphate (n-C18:0) => 2 hydron + octadecanoate + hydrogenphosphate  (cytosol)
   Genes: KBHEEJON_03614

308. 2-acyl-glycerophospho-glycerol acyltransferase (n-C18:0) (__Ecoli_panGEMs__2AGPGAT180)
   2-Acyl-sn-glycero-3-phosphoglycerol (n-C18:0) + ATP(4-) + octadecanoate => adenosine 5'-monophosphate(2-) + Phosphatidylglycerol (dioctadecanoyl, n-C18:0) + diphosphate(3-)  (cytosol)
   Genes: KBHEEJON_00993

309. Phosphatidylglycerol synthase (n-C14:1) (__Ecoli_panGEMs__PGSA141)
   CDP-1,2-ditetradec-7-enoylglycerol + sn-glycerol 3-phosphate(2-) => cytidine 5'-monophosphate(2-) + hydron + Phosphatidylglycerophosphate (ditetradec-7-enoyl, n-C14:1)  (cytosol)
   Genes: KBHEEJON_02058

310. Phosphatidylglycerol phosphate phosphatase (n-C14:1) (__Ecoli_panGEMs__PGPP141)
   water + Phosphatidylglycerophosphate (ditetradec-7-enoyl, n-C14:1) => Phosphatidylglycerol (ditetradec-7-enoyl, n-C14:1) + hydrogenphosphate  (cytosol)
   Genes: KBHEEJON_04208 or KBHEEJON_02521

311. Phosphatidylserine syntase (n-C14:1) (__Ecoli_panGEMs__PSSA141)
   CDP-1,2-ditetradec-7-enoylglycerol + L-serine => cytidine 5'-monophosphate(2-) + hydron + Phosphatidylserine (ditetradec-7-enoyl, n-C14:1)  (cytosol)
   Genes: KBHEEJON_01249

312. Phosphatidylserine syntase (n-C18:0) (__Ecoli_panGEMs__PSSA180)
   CDP-1,2-dioctadecanoylglycerol + L-serine => cytidine 5'-monophosphate(2-) + hydron + Phosphatidylserine (dioctadecanoyl, n-C18:0)  (cytosol)
   Genes: KBHEEJON_01249

313. CDP-Diacylglycerol pyrophostatase (n-C18:0) (__Ecoli_panGEMs__CDAPPA180)
   CDP-1,2-dioctadecanoylglycerol + water => cytidine 5'-monophosphate(2-) + 2 hydron + 1,2-dioctadecanoyl-sn-glycerol 3-phosphate  (cytosol)
   Genes: KBHEEJON_05160

314. Phosphatidate phosphatase (n-C18:0) (__Ecoli_panGEMs__PAPA180)
   water + 1,2-dioctadecanoyl-sn-glycerol 3-phosphate => 1,2-dioctadecanoyl-sn-glycerol + hydrogenphosphate  (cytosol)
   Genes: KBHEEJON_02521

315. Diacylglycerol kinase (n-C18:0) (__Ecoli_panGEMs__DAGK180)
   1,2-dioctadecanoyl-sn-glycerol + ATP(4-) => ADP(3-) + hydron + 1,2-dioctadecanoyl-sn-glycerol 3-phosphate  (cytosol)
   Genes: KBHEEJON_05020

316. CDP-Diacylglycerol pyrophostatase (n-C14:0) (__Ecoli_panGEMs__CDAPPA140)
   CDP-1,2-ditetradecanoylglycerol + water => cytidine 5'-monophosphate(2-) + 2 hydron + 1,2-dimyrsitoylphosphatidate(2-)  (cytosol)
   Genes: KBHEEJON_05160

317. Phosphatidylglycerol synthase (n-C14:0) (__Ecoli_panGEMs__PGSA140)
   CDP-1,2-ditetradecanoylglycerol + sn-glycerol 3-phosphate(2-) => cytidine 5'-monophosphate(2-) + hydron + Phosphatidylglycerophosphate (ditetradecanoyl, n-C14:0)  (cytosol)
   Genes: KBHEEJON_02058

318. Phosphatidylglycerol phosphate phosphatase (n-C14:0) (__Ecoli_panGEMs__PGPP140)
   water + Phosphatidylglycerophosphate (ditetradecanoyl, n-C14:0) => Phosphatidylglycerol (ditetradecanoyl, n-C14:0) + hydrogenphosphate  (cytosol)
   Genes: KBHEEJON_04208 or KBHEEJON_02521

319. Lipid A disaccaride synthase (__Ecoli_panGEMs__LPADSS)
   lipid X(2-) + UDP-2,3-bis(3-hydroxytetradecanoyl)glucosamine => hydron + 2,3,2',3'-tetrakis(3-hydroxytetradecanoyl)-alpha-D-glucosaminyl-1,6-beta-D-glucosamine 1-phosphate(2-) + UDP(3-)  (cytosol)
   Genes: KBHEEJON_04496

320. 3-hydroxyacyl-[acyl-carrier-protein] dehydratase (n-C14:0) (__Ecoli_panGEMs__3HAD140)
   (R)-3-Hydroxytetradecanoyl-[acyl-carrier protein] => water + Trans-Tetradec-2-enoyl-[acyl-carrier protein]  (cytosol)
   Genes: KBHEEJON_03628 or KBHEEJON_04498

321. Phosphatidylglycerol synthase (n-C18:1) (__Ecoli_panGEMs__PGSA181)
   CDP-1,2-dioctadec-11-enoylglycerol + sn-glycerol 3-phosphate(2-) => cytidine 5'-monophosphate(2-) + hydron + Phosphatidylglycerophosphate (dioctadec-11-enoyl, n-C18:1)  (cytosol)
   Genes: KBHEEJON_02058

322. Phosphatidylglycerol phosphate phosphatase (n-C18:1) (__Ecoli_panGEMs__PGPP181)
   water + Phosphatidylglycerophosphate (dioctadec-11-enoyl, n-C18:1) => Phosphatidylglycerol (dioctadec-11-enoyl, n-C18:1) + hydrogenphosphate  (cytosol)
   Genes: KBHEEJON_02521 or KBHEEJON_04208

323. Lysophospholipase L2 (acyltransferase, 2-acyl-glycerophosphoglycerol, n-C18:1) (__Ecoli_panGEMs__LPLIPAL2ATG181)
   2-Acyl-sn-glycero-3-phosphoglycerol (n-C18:1) + Phosphatidylglycerol (dioctadec-11-enoyl, n-C18:1) => Acyl phosphatidylglycerol (n-C18:1) + sn-glycero-3-phosphoglycerol(1-)  (cytosol)
   Genes: KBHEEJON_05258

324. Lysophospholipase L2 (acyltransferase, 2-acyl-glycerophosphoethanolamine, n-C18:1) (__Ecoli_panGEMs__LPLIPAL2ATE181)
   2-Acyl-sn-glycero-3-phosphoethanolamine (n-C18:1) + Phosphatidylglycerol (dioctadec-11-enoyl, n-C18:1) => Acyl phosphatidylglycerol (n-C18:1) + glycerophosphatidylethanolamine  (cytosol)
   Genes: KBHEEJON_05258

325. Cyclopropane fatty acid synthase (Phosphatidylglycerol, n-C18:0) (__Ecoli_panGEMs__CFAS180G)
   2 (S)-S-adenosyl-L-methionine + Phosphatidylglycerol (dioctadec-11-enoyl, n-C18:1) => 2 S-adenosyl-L-homocysteine zwitterion + Cyclopropane phosphatidylglycerol (dioctadec-11,12-cyclo-anoyl, n-C18:0 cyclo) + 2 hydron  (cytosol)
   Genes: KBHEEJON_02342

326. Phosphatidylserine syntase (n-C18:1) (__Ecoli_panGEMs__PSSA181)
   CDP-1,2-dioctadec-11-enoylglycerol + L-serine => cytidine 5'-monophosphate(2-) + hydron + Phosphatidylserine (dioctadec-11-enoyl, n-C18:1)  (cytosol)
   Genes: KBHEEJON_01249

327. Ribonucleoside-diphosphate reductase (GDP) (glutaredoxin) (__Ecoli_panGEMs__RNDR2b)
   GDP(3-) + Glutaredoxin (reduced) => dGDP(3-) + Glutaredoxin (oxidized) + water  (cytosol)
   Genes: (KBHEEJON_03738 and KBHEEJON_01160 and KBHEEJON_01159) or (KBHEEJON_01160 and KBHEEJON_01159 and KBHEEJON_03247) or (KBHEEJON_01160 and KBHEEJON_01159 and KBHEEJON_02350) or (KBHEEJON_01160 and KBHEEJON_01159 and KBHEEJON_00186)

328. Phosphatidylserine syntase (n-C16:1) (__Ecoli_panGEMs__PSSA161)
   CDP-1,2-dihexadec-9-enoylglycerol + L-serine => cytidine 5'-monophosphate(2-) + hydron + Phosphatidylserine (dihexadec-9-enoyl, n-C16:1)  (cytosol)
   Genes: KBHEEJON_01249

329. Phosphatidylglycerol synthase (n-C16:1) (__Ecoli_panGEMs__PGSA161)
   CDP-1,2-dihexadec-9-enoylglycerol + sn-glycerol 3-phosphate(2-) => cytidine 5'-monophosphate(2-) + hydron + Phosphatidylglycerophosphate (dihexadec-9-enoyl, n-C16:1)  (cytosol)
   Genes: KBHEEJON_02058

330. Phosphatidylglycerol phosphate phosphatase (n-C16:1) (__Ecoli_panGEMs__PGPP161)
   water + Phosphatidylglycerophosphate (dihexadec-9-enoyl, n-C16:1) => Phosphatidylglycerol (dihexadec-9-enoyl, n-C16:1) + hydrogenphosphate  (cytosol)
   Genes: KBHEEJON_04208 or KBHEEJON_02521

331. FMNH2-dependent monooxygenase (butanesulfonate) (__Ecoli_panGEMs__FDMO4)
   butane-1-sulfonate + FMNH2(2-) + dioxygen => butanal + FMN + water + hydron + sulfite  (cytosol)
   Genes: KBHEEJON_03648

332. Fe(III)hydroxamate reductase (__Ecoli_panGEMs__FE3HOXR2)
   2 Fe(III)hydroxamate + FMNH2(2-) => 2 iron(2+) + 2 Fe(III)hydoxamate, unloaded + FMN + 2 hydron  (cytosol)

333. FMNH2-dependent monooxygenase (sulfoacetate) (__Ecoli_panGEMs__FDMO6)
   FMNH2(2-) + dioxygen + sulfonatoacetate => FMN + glyoxylate + water + hydron + sulfite  (cytosol)
   Genes: KBHEEJON_03648

334. Ferrichrome reductase (__Ecoli_panGEMs__FECRMR2)
   2 Ferrichrome + FMNH2(2-) => 2 iron(2+) + 2 Ferrichrome minus Fe(III) + FMN + 2 hydron  (cytosol)

335. Aerobactin reductase (__Ecoli_panGEMs__ARBTNR2)
   2 Aerobactin + FMNH2(2-) => 2 aerobactinate(3-) + 2 iron(2+) + FMN + 2 hydron  (cytosol)

336. Ferroxamine reductase (__Ecoli_panGEMs__FEOXAMR2)
   2 Generic ferrioxamine-Fe-III + FMNH2(2-) => 2 iron(2+) + 2 Ferroxamine minus Fe(3) + FMN + 2 hydron  (cytosol)
   Genes: KBHEEJON_04711

337. Fe-enterobactin reduction (Fe(III)-unloading) (__Ecoli_panGEMs__FEENTERR2)
   2 Fe-enterobactin + FMNH2(2-) => 2 enterobactin + 2 iron(2+) + FMN + 2 hydron  (cytosol)

338. FMNH2-dependent monooxygenase (methanesulfonate) (__Ecoli_panGEMs__FDMO2)
   FMNH2(2-) + methanesulfonate + dioxygen => formaldehyde + FMN + water + hydron + sulfite  (cytosol)
   Genes: KBHEEJON_03648

339. Coprogen(Fe(III)) reductase (__Ecoli_panGEMs__CPGNR2)
   2 Coprogen + FMNH2(2-) => 2 Coprogen unloaded (no Fe(III)) + 2 iron(2+) + FMN + 2 hydron  (cytosol)

340. Dihydroneopterin aldolase reversible (__Ecoli_panGEMs__DHNPA2r)
   Dihydroneopterin <=> 2-amino-6-(hydroxymethyl)-7,8-dihydropteridin-4-ol + (Z)-1,2-ethenediol  (cytosol)
   Genes: KBHEEJON_00756

341. CDP-Diacylglycerol pyrophostatase (n-C12:0) (__Ecoli_panGEMs__CDAPPA120)
   CDP-1,2-didodecanoylglycerol + water => cytidine 5'-monophosphate(2-) + 2 hydron + 1,2-didodecanoyl-sn-glycerol 3-phosphate  (cytosol)
   Genes: KBHEEJON_05160

342. Phosphatidylserine syntase (n-C12:0) (__Ecoli_panGEMs__PSSA120)
   CDP-1,2-didodecanoylglycerol + L-serine => cytidine 5'-monophosphate(2-) + hydron + Phosphatidylserine (didodecanoyl, n-C12:0)  (cytosol)
   Genes: KBHEEJON_01249

343. Acyl-phosphate:glycerol-3-phosphate acyltransferase (C18:1) (__Ecoli_panGEMs__APG3PAT181)
   sn-glycerol 3-phosphate(2-) + Octadecanoyl-phosphate (n-C18:1) => 1-octadec-11-enoyl-sn-glycerol 3-phosphate + hydron + hydrogenphosphate  (cytosol)
   Genes: KBHEEJON_00755

344. Acylphosphatase (C18:1) (__Ecoli_panGEMs__APH181)
   water + Octadecanoyl-phosphate (n-C18:1) => 2 hydron + oleate + hydrogenphosphate  (cytosol)
   Genes: KBHEEJON_03614

345. 2-acyl-glycerophospho-glycerol acyltransferase (n-C18:1) (__Ecoli_panGEMs__2AGPGAT181)
   2-Acyl-sn-glycero-3-phosphoglycerol (n-C18:1) + ATP(4-) + oleate => adenosine 5'-monophosphate(2-) + Phosphatidylglycerol (dioctadec-11-enoyl, n-C18:1) + diphosphate(3-)  (cytosol)
   Genes: KBHEEJON_00993

346. 2-acyl-glycerophospho-ethanolamine acyltransferase (n-C18:1) (__Ecoli_panGEMs__2AGPEAT181)
   2-Acyl-sn-glycero-3-phosphoethanolamine (n-C18:1) + ATP(4-) + oleate => adenosine 5'-monophosphate(2-) + Phosphatidylethanolamine (dioctadec-11-enoyl, n-C18:1) + diphosphate(3-)  (cytosol)
   Genes: KBHEEJON_00993